GCA_040096145.1 (dienerlab/2026_strain_course): L-aspartate degradation III (anaerobic)
Organism: an organism or community that the file does not name
4 reactions and 5 genes.

1. L-Glutamate:ammonia ligase (ADP-forming), EC 6.3.1.2
   NH3 + ATP + L-Glutamate → Phosphate + H+ + ADP + L-Glutamine  (cytosol)
   Genes: JBBMFH010000019_1_89
   KEGG R00253; MetaNetX MNXR100024

2. L-Aspartate ammonia-lyase, EC 4.3.1.1
   L-Aspartate → NH3 + Fumarate  (cytosol)
   Genes: JBBMFH010000001_1_136 or JBBMFH010000004_1_222 or JBBMFH010000004_1_57 or JBBMFH010000010_1_133
   KEGG R00490; MetaNetX MNXR96099

3. glutamine synthetase, putative, EC 6.3.1.2
   NH3 + ATP + Undecaprenyl-diphospho-N-acetylmuramoyl-(N-acetylglucosamine)-L-alanyl-D-glutamyl-L-lysyl-D-alanyl-D-alanine → Phosphate + H+ + ADP + Undecaprenyl-diphospho-N-acetylmuramoyl-(N-acetylglucosamine)-L-alanyl-D-glutaminyl-L-lysyl-D-alanyl-D-alanine  (cytosol)
   Genes: JBBMFH010000019_1_89

4. glutamine synthetase, putative, EC 6.3.1.2
   NH3 + ATP + Undecaprenyl-diphospho-N-acetylmuramoyl--N-acetylglucosamine-L-ala-D-glu-meso-2-6-diaminopimeloyl-D-ala-D-ala → Phosphate + H+ + ADP + Undecaprenyl-diphospho-N-acetylmuramoyl-(N-acetylglucosamine)-L-alanyl-D-glutaminyl-meso-2,6-diaminopimeloyl-D-alanyl-D-alanine  (cytosol)
   Genes: JBBMFH010000019_1_89

Genes: JBBMFH010000019_1_89, JBBMFH010000001_1_136, JBBMFH010000004_1_222, JBBMFH010000004_1_57, JBBMFH010000010_1_133